A KEGG organism pathway
Organism: Streptacidiphilus sp. PB12-B1b (Prokaryotes > Bacteria > Actinomycetota > Kitasatosporales)
Derived from the reference map by orthology, which does not show that the pathway is active here.
Only part of this genome's gene assignments is listed here.

Genes:
  moaC (GXW83_30880): cyclic pyranopterin monophosphate synthase [K03637; EC 4.6.1.17]

Name of this pathway: Sulfur relay system - Streptacidiphilus sp. PB12-B1b
KEGG pathway stpz04122
Class: Genetic Information Processing > Folding, sorting and degradation

Ubiquitin and ubiquitin-like proteins (Ubls) are signalling messengers that control many cellular functions, such as cell proliferation, apoptosis, and DNA repair. It is suggested that Ub-protein modification evolved from prokaryotic sulfurtransfer systems. Molybdenum cofactor (Moco) and thiamin are sulfur-containing cofactors whose biosynthesis includes a key sulfur transfer step that uses unique sulfur carrier proteins, MoaD and ThiS. Ubiquitin, MoaD, and ThiS are all structurally related proteins whose C-termini are activated through adenylation by homologous E1-like enzymes. s2T biosynthesis may share similar chemistry with Moco and thiamin synthesis. In Saccharomyces cerevisiae, Urm1 and Uba4 function as part of a ubl protein conjugation system, though they have sequence homology to bacterial sulfur-transfer enzymes and the ability to function in sulfur transfer.
